Cardiolipin Biosynthesis CL(15:0/16:0/21:0/i-24:0) (SMP0279151)

Organism: Mus musculus
Category: Metabolite Pathway / Metabolic

Summary
Cardiolipin (CL) is an important component of the inner mitochondrial membrane where it constitutes about 20% of the total lipid composition. It is essential for the optimal function of numerous enzymes that are involved in mitochondrial energy metabolism (Wikipedia). Cardiolipin biosynthesis occurs mainly in the mitochondria, but there also exists an alternative synthesis route for CDP-diacylglycerol that takes place in the endoplasmic reticulum. This second route may supplement this pathway. All membrane-localized enzymes are coloured dark green in the image. First, dihydroxyacetone phosphate (or glycerone phosphate) from glycolysis is used by the cytosolic enzyme glycerol-3-phosphate dehydrogenase [NAD(+)] to synthesize sn-glycerol 3-phosphate. Second, the mitochondrial outer membrane enzyme glycerol-3-phosphate acyltransferase esterifies an acyl-group to the sn-1 position of sn-glycerol 3-phosphate to form 1-acyl-sn-glycerol 3-phosphate (lysophosphatidic acid or LPA). Third, the enzyme 1-acyl-sn-glycerol-3-phosphate acyltransferase converts LPA into phosphatidic acid (PA or 1,2-diacyl-sn-glycerol 3-phosphate) by esterifying an acyl-group to the sn-2 position of the glycerol backbone. PA is then transferred to the inner mitochondrial membrane to continue cardiolipin synthesis. Fourth, magnesium-dependent phosphatidate cytidylyltransferase catalyzes the conversion of PA into CDP-diacylglycerol. Fifth, CDP-diacylglycerol--glycerol-3-phosphate 3-phosphatidyltransferase synthesizes phosphatidylglycerophosphate (PGP). Sixth, phosphatidylglycerophosphatase and protein-tyrosine phosphatase dephosphorylates PGP to form phosphatidylglycerol (PG). Last, cardiolipin synthase catalyzes the synthesis of cardiolipin by transferring a phosphatidyl group from a second CDP-diacylglycerol to PG. It requires a divalent metal cation cofactor.

References
PMID 3027100, PMID 3755721, PMID 3015943, PMID 1721057, PMID 16682971, PMID 16141072